BOFsensitivity_Yl (jdtibochab/sensitivityAnalysis): Histidine metabolism
Organism: Yarrowia lipolytica CLIB122
10 reactions and 8 genes.

1. ATP phosphoribosyltransferase, EC 2.4.2.17
   ATP + 5-Phospho-alpha-D-ribose 1-diphosphate -> Diphosphate + 1-(5-Phosphoribosyl)-ATP  (cytosol)
   Genes: YALI0C05170g

2. phosphoribosyl-ATP pyrophosphatase, EC 3.6.1.31
   H2O + 1-(5-Phosphoribosyl)-ATP -> H+ + Diphosphate + 1-(5-Phosphoribosyl)-AMP  (cytosol)
   Genes: YALI0A15950g

3. phosphoribosyl-AMP cyclohydrolase, EC 3.5.4.19
   H2O + 1-(5-Phosphoribosyl)-AMP -> 1-(5-Phosphoribosyl)-5-[(5-phosphoribosylamino)methylideneamino]imidazole-4-carboxamide  (cytosol)
   Genes: YALI0A15950g

4. 1-(5-phosphoribosyl)-5-[(5-phosphoribosylamino)methylideneamino)imidazole-4-carboxamide isomerase, EC 5.3.1.16
   1-(5-Phosphoribosyl)-5-[(5-phosphoribosylamino)methylideneamino]imidazole-4-carboxamide -> 5-[(5-phospho-1-deoxyribulos-1-ylamino)methylideneamino]-1-(5-phosphoribosyl)imidazole-4-carboxamide  (cytosol)
   Genes: YALI0F05192g

5. Imidazole-glycerol-3-phosphate synthase, EC 2.4.2.-, 4.1.3.-, 4.3.2.
   5-[(5-phospho-1-deoxyribulos-1-ylamino)methylideneamino]-1-(5-phosphoribosyl)imidazole-4-carboxamide + L-Glutamine -> H+ + L-Glutamate + 5-Amino-1-(5-Phospho-D-ribosyl)imidazole-4-carboxamide + D-erythro-1-(Imidazol-4-yl)glycerol 3-phosphate  (cytosol)
   Genes: YALI0C07128g

6. imidazoleglycerol-phosphate dehydratase, EC 4.2.1.19
   D-erythro-1-(Imidazol-4-yl)glycerol 3-phosphate -> H2O + 3-(Imidazol-4-yl)-2-oxopropyl phosphate  (cytosol)
   Genes: YALI0E33957g

7. histidinol-phosphate transaminase, EC 2.6.1.9
   L-Glutamate + 3-(Imidazol-4-yl)-2-oxopropyl phosphate -> 2-Oxoglutarate + L-Histidinol phosphate  (cytosol)
   Genes: YALI0E01254g

8. histidinol-phosphatase, EC 3.1.3.15
   H2O + L-Histidinol phosphate -> Phosphate + L-Histidinol  (cytosol)
   Genes: YALI0E05049g

9. histidinol dehydrogenase, EC 1.1.1.23
   H2O + 2 NAD+ + L-Histidinol -> 3 H+ + 2 NADH + L-Histidine  (cytosol)
   Genes: YALI0A15950g

10. hnRNP arginine N-methyltransferase, EC 2.1.1.-
   S-Adenosyl-L-methionine + L-Histidine -> H+ + S-Adenosyl-L-homocysteine + N pai Methyl L histidine  (cytosol)
   Genes: YALI0E18282g

Genes: YALI0F05192g, YALI0C05170g, YALI0A15950g, YALI0E05049g, YALI0E01254g, YALI0E18282g, YALI0C07128g, YALI0E33957g